Citric Acid Cycle in an organism or community that the file does not name
Subsystem of SRR9220617.asm1 (Gibbons-Lab/2021_microbiome_course_data), a genome-scale metabolic model of an organism or community that the file does not name. It holds 19 reactions and 41 genes.
The model file names no subsystems; reactions are grouped by the subsystem or pathway that their identifiers have in BiGG, VMH, KEGG or MetaCyc, so a group may be only a fragment of its pathway.

1. Oxoglutarate dehydrogenase (dihydrolipoamide S-succinyltransferase) (AKGDb), EC 2.3.1.61
   Coenzyme A + S Succinyldihydrolipoamide => Dihydrolipoamide + Succinyl-CoA  (cytosol)
   Genes: k141_98_82
   MetaNetX MNXR95656

2. Succinyl-CoA synthetase (ADP-forming) (SUCOAS), EC 6.2.1.5
   ATP + Coenzyme A + Succinate <=> ADP + Phosphate + Succinyl-CoA  (cytosol)
   Genes: k141_165_64 or k141_98_80 or (k141_98_80 and k141_98_81)
   Rhea 17661, 17662; KEGG R00405; MetaNetX MNXR104635

3. FRD, EC 1.3.5.1
   Flavin adenine dinucleotide reduced + Fumarate => Flavin adenine dinucleotide oxidized + Succinate  (cytosol)
   Genes: (k141_98_84 and k141_98_85) or (k141_188_144 and k141_188_146 and k141_188_147)
   Rhea 30343, 30344; KEGG R00408; MetaNetX MNXR99636

4. Fumarate reductase (FRD3), EC 1.3.99.1
   2-Demethylmenaquinol 8 + Fumarate => 2-Demethylmenaquinone 8 + Succinate  (cytosol)
   Genes: k141_98_85 or (k141_98_84 and k141_98_85) or (k141_188_144 and k141_188_145 and k141_188_146 and k141_188_147) or (k141_98_84 and k141_98_85 and k141_98_86 and k141_98_87)
   MetaNetX MNXR99639

5. Fumarase (FUM), EC 4.2.1.2
   Fumarate + H2O <=> L-Malate  (cytosol)
   Genes: k141_124_51 or k141_124_52 or k141_188_113 or k141_21_1 or k141_51_1 or (k141_124_51 and k141_188_113)
   Rhea 12460, 12461; KEGG R01082; MetaNetX MNXR99705

6. Malate dehydrogenase (MDH), EC 1.1.1.299, 1.1.1.37
   L-Malate + Nicotinamide adenine dinucleotide <=> H+ + Nicotinamide adenine dinucleotide - reduced + Oxaloacetate  (cytosol)
   Genes: k141_124_213 or k141_179_30
   Rhea 21432, 21433; KEGG R00342; MetaNetX MNXR101439

7. Citrate synthase (CS), EC 2.3.3.1, 2.3.3.16, 2.3.3.3
   Acetyl-CoA + H2O + Oxaloacetate => Citrate + Coenzyme A + H+  (cytosol)
   Genes: k141_134_154 or k141_157_3 or k141_98_89
   Rhea 16845, 16846; KEGG R00351; MetaNetX MNXR96920

8. Aconitate hydratase (ACONT), EC 4.2.1.3
   Citrate <=> Isocitrate  (cytosol)
   Genes: k141_52_25 or k141_86_238 or k141_86_239 or k141_86_281
   Rhea 10336, 10337; KEGG R01324; MetaNetX MNXR95384

9. Aconitase (half-reaction B, Isocitrate hydro-lyase) (ACONTb), EC 4.2.1.3
   Cis-Aconitate + H2O <=> Isocitrate  (cytosol)
   Genes: k141_52_25 or k141_86_238 or k141_86_281 or k141_98_35
   Rhea 22144, 22145; KEGG R01900; MetaNetX MNXR95387

10. Isocitrate dehydrogenase (NADP) (ICDHyr), EC 1.1.1.42
   Isocitrate + Nicotinamide adenine dinucleotide phosphate <=> 2-Oxoglutarate + CO2 + Nicotinamide adenine dinucleotide phosphate - reduced  (cytosol)
   Genes: k141_56_14
   Rhea 19629, 19630; KEGG R00267; MetaNetX MNXR100781

11. 2-Oxogluterate dehydrogenase (AKGDH), EC 1.2.1.52, 1.2.4.2, 1.8.1.4, 2.3.1.61
   2-Oxoglutarate + Coenzyme A + Nicotinamide adenine dinucleotide => CO2 + Nicotinamide adenine dinucleotide - reduced + Succinyl-CoA  (cytosol)
   Genes: (k141_86_279 and k141_87_132) or (k141_98_82 and k141_98_83) or (k141_134_184 and k141_98_82 and k141_98_83) or (k141_86_279 and k141_98_82 and k141_98_83)
   Rhea 27786, 27787; KEGG R08549; MetaNetX MNXR95655

12. MNXR84838 (KGD2)
   2-Oxoglutarate + Coenzyme A + 2 Oxidized ferredoxin => CO2 + 2 Reduced ferredoxin + H+ + Succinyl-CoA  (cytosol)
   Genes: k141_98_83

13. 2 oxoglutarate decarboxylase (OXGDC), EC 4.1.1.71
   2-Oxoglutarate + H+ => CO2 + Succinic semialdehyde  (cytosol)
   Genes: k141_139_116 or k141_139_208 or k141_98_83
   Rhea 10524, 10525; KEGG R00272; MetaNetX MNXR102243

14. Aconitase (half-reaction A, Citrate hydro-lyase) (ACONTa), EC 4.2.1.3
   Citrate <=> Cis-Aconitate + H2O  (cytosol)
   Genes: k141_52_25 or k141_86_238 or k141_86_281 or k141_98_35
   Rhea 10228, 10229; KEGG R01325; MetaNetX MNXR95386

15. Citrate lyase (CITL), EC 4.1.3.6
   Citrate => Acetate + Oxaloacetate  (cytosol)
   Genes: (k141_98_173 and k141_98_174) or (k141_98_172 and k141_98_173 and k141_98_174) or (k141_98_172 and k141_98_173 and k141_98_174 and k141_98_175)
   Rhea 10760, 10761; KEGG R00362; MetaNetX MNXR96731

16. Malate dehydrogenase (ubiquinone 8 as acceptor) (MDH2)
   L-Malate + Ubiquinone-8 => Oxaloacetate + Ubiquinol-8  (cytosol)
   Genes: k141_157_41
   Rhea 29083, 29084; MetaNetX MNXR101440

17. Malate dehydrogenase (menaquinone 8 as acceptor) (MDH3)
   L-Malate + Menaquinone 8 => Menaquinol 8 + Oxaloacetate  (cytosol)
   Genes: k141_157_41
   Rhea 29087, 29088; MetaNetX MNXR101441

18. Fumarate reductase (FRD2)
   Fumarate + Menaquinol 8 => Menaquinone 8 + Succinate  (cytosol)
   Genes: k141_98_85 or (k141_98_84 and k141_98_85) or (k141_188_144 and k141_188_145 and k141_188_146 and k141_188_147) or (k141_98_84 and k141_98_85 and k141_98_86 and k141_98_87)
   Rhea 29215, 29216; MetaNetX MNXR99637

19. Succinate dehydrogenase (SUCD1), EC 1.3.5.1
   Flavin adenine dinucleotide reduced + Fumarate => Flavin adenine dinucleotide oxidized + Succinate  (cytosol)
   Genes: k141_127_48 or k141_51_40 or (k141_98_84 and k141_98_85) or (k141_188_144 and k141_188_146 and k141_188_147) or (k141_98_84 and k141_98_85 and k141_98_86 and k141_98_87)
   Rhea 30343, 30344; KEGG R00408; MetaNetX MNXR99636

Genes: k141_52_25, k141_86_238, k141_86_239, k141_86_281, k141_98_35, k141_86_279, k141_87_132, k141_98_82, k141_98_83, k141_134_184, k141_98_173, k141_98_174, k141_98_172, k141_98_175, k141_134_154, k141_157_3, k141_98_89, k141_98_84, k141_98_85, k141_188_144, k141_188_146, k141_188_147, k141_188_145, k141_98_86, k141_98_87, k141_124_51, k141_124_52, k141_188_113, k141_21_1, k141_51_1, k141_56_14, k141_124_213, k141_179_30, k141_157_41, k141_139_116, k141_139_208, k141_127_48, k141_51_40, k141_165_64, k141_98_80, k141_98_81